pentose phosphate pathway (non-oxidative branch) in an organism or community that the file does not name
Subsystem of GCA_013009555.1 (dienerlab/2026_strain_course), a genome-scale metabolic model of an organism or community that the file does not name. It holds 13 reactions and 2 genes.

- L-ribulose-5-phosphate <-> L-Xylulose 5-phosphate in the cytosol. Ribulose Phosphate 3 Epimerase (EC 5.1.3.1), encoded by CP046176_1_3285.
- ribose-5-phosphate <-> D-Ribulose5-phosphate in the cytosol. D-ribose-5-phosphate aldose-ketose-isomerase (EC 5.3.1.6), no gene assigned.
- D-Ribulose5-phosphate <-> D-Xylulose5-phosphate in the cytosol. D-Ribulose-5-phosphate 3-epimerase (EC 5.1.3.1), encoded by CP046176_1_3285.
- D-fructose-6-phosphate + Glyceraldehyde3-phosphate <-> D-Xylulose5-phosphate + D-Erythrose4-phosphate in the cytosol. D-Fructose 6-phosphate:D-glyceraldehyde-3-phosphate glycolaldehyde transferase (EC 2.2.1.1), encoded by CP046176_1_996.
- Glyceraldehyde3-phosphate + Sedoheptulose7-phosphate <-> ribose-5-phosphate + D-Xylulose5-phosphate in the cytosol. Sedoheptulose-7-phosphate:D-glyceraldehyde-3-phosphate glycolaldehyde transferase (EC 2.2.1.1), encoded by CP046176_1_996.
- ribose-5-phosphate + Aminofructose 6-phosphate <-> Sedoheptulose7-phosphate + Iminoerythrose 4-phosphate in the cytosol. sedoheptulose-7-phosphate:D-glyceraldehyde-3-phosphate glycolaldehydetransferase (EC 2.2.1.1), encoded by CP046176_1_996.
- TPP + Sedoheptulose7-phosphate <-> ribose-5-phosphate + 2-(1,2-Dihydroxyethyl)-TPP in the cytosol. D-Sedoheptulose-7-phosphate:thiamin diphosphate glycolaldehydetransferase (EC 2.2.1.1), encoded by CP046176_1_996.
- TPP + D-Xylulose5-phosphate <-> Glyceraldehyde3-phosphate + 2-(1,2-Dihydroxyethyl)-TPP in the cytosol. D-xylulose-5-phosphate:thiamin diphosphate glycolaldehydetransferase (EC 2.2.1.1), encoded by CP046176_1_996.
- Glyceraldehyde3-phosphate + Sedoheptulose7-phosphate <-> D-Xylulose5-phosphate + alpha-D-Ribose 5-phosphate in the cytosol. Sedoheptulose-7-phosphate:D-glyceraldehyde-3-phosphate glycolaldehyde transferase (EC 2.2.1.1), encoded by CP046176_1_996.
- Glyceraldehyde3-phosphate + 6-O-phosphonato-beta-D-fructofuranose <-> D-Xylulose5-phosphate + D-Erythrose4-phosphate in the cytosol. beta-D-Fructose 6-phosphate:D-glyceraldehyde-3-phosphate glycolaldehyde transferase (EC 2.2.1.1), encoded by CP046176_1_996.
- alpha-D-Ribose 5-phosphate <-> D-Ribulose5-phosphate in the cytosol. D-ribose-5-phosphate aldose-ketose-isomerase (EC 5.3.1.6), no gene assigned.
- Aminofructose 6-phosphate + alpha-D-Ribose 5-phosphate <-> Sedoheptulose7-phosphate + Iminoerythrose 4-phosphate in the cytosol. sedoheptulose-7-phosphate:D-glyceraldehyde-3-phosphate glycolaldehydetransferase (EC 2.2.1.1), encoded by CP046176_1_996.
- TPP + Sedoheptulose7-phosphate <-> 2-(1,2-Dihydroxyethyl)-TPP + alpha-D-Ribose 5-phosphate in the cytosol. D-Sedoheptulose-7-phosphate:thiamin diphosphate glycolaldehydetransferase (EC 2.2.1.1), encoded by CP046176_1_996.

Genes: CP046176_1_996, CP046176_1_3285